1055532.3 (emmamglass/PATHGENN): Porphyrin and chlorophyll metabolism
Organism: Helicobacter pylori Aklavik86
14 reactions and 15 genes.
The model file names no subsystems; reactions are grouped by the subsystem or pathway that their identifiers have in BiGG, VMH, KEGG or MetaCyc, so a group may be only a fragment of its pathway.
The model names genes by KEGG entries, such as stq:Spith_1491. These are probably homologs, not this organism's own genes.

1. Magnesium-protoporphyrin IX chelatase, EC 6.6.1.1
   Mg + Protoporphyrin + H2O + ATP ⇌ Mg-protoporphyrin IX + ADP + Phosphate + 3 H+  (cytosol)
   Genes: stq:Spith_1491

2. (S)-4-Amino-5-oxopentanoate 4,5-aminomutase, EC 5.4.3.8
   L-Glutamate1-semialdehyde ⇌ 5-Aminolevulinate  (cytosol)
   Genes: hpyk:HPAKL86_04655

3. 5-Aminolevulinate hydro-lyase(adding 5-aminolevulinate and, EC 4.2.1.24
   2 5-Aminolevulinate → Porphobilinogen + 2 H2O + H+  (cytosol)
   Genes: hpyk:HPAKL86_06180

4. (4-[2-carboxyethyl]-3-[carboxymethyl]pyrrol-2-yl)methyltransferase (hydrolysing), EC 2.5.1.61, 4.3.1.8
   H2O + 4 Porphobilinogen → 4 NH3 + Hydroxymethylbilane  (cytosol)
   Genes: hpyk:HPAKL86_02160

5. Hydroxymethylbilane hydro-lyase(cyclizing), EC 4.2.1.75
   Hydroxymethylbilane ⇌ H2O + UroporphyrinogenIII  (cytosol)
   Genes: hpyk:HPAKL86_01255

6. Uroporphyrinogen Iii Decarboxylase, EC 4.1.1.37
   UroporphyrinogenIII + 4 H+ → CoproporphyrinogenIII + 4 CO2  (cytosol)
   Genes: hpyk:HPAKL86_02095

7. Coproporphyrinogen-Iii:S-Adenosyl-L-Methionine Oxidoreductase(Decarboxylating), EC 1.3.98.3, 1.3.99.22
   2 S-Adenosyl-L-methionine + CoproporphyrinogenIII ⇌ 2 L-Methionine + ProtoporphyrinogenIX + 2 5'-Deoxyadenosine + 2 CO2  (cytosol)
   Genes: heb:U063_0121 or hpyk:HPAKL86_04290

8. RXN-10642, EC 4.1.1.37
   UroporphyrinogenI + 4 H+ → CoproporphyrinogenI + 4 CO2  (cytosol)
   Genes: hpyk:HPAKL86_02095

9. S-Adenosyl-L-Methionine:Cobalt-Precorrin-5B (C1)-Methyltransferase, EC 2.1.1.195
   Cobalt-precorrin 5B + S-Adenosyl-L-methionine ⇌ Cobalt-precorrin 6 + S-Adenosyl-homocysteine + H+  (cytosol)
   Genes: pth:PTH_0951 or fpra:CG447_11805

10. Atp-Dependent Ferredoxin:Protochlorophyllide-A 7,8-Oxidoreductase, EC 1.18.-.-, 1.3.7.7
   Protochlorophyllide + H2O + ATP + H+ ⇌ Chlorophyllide + ADP + Phosphate  (cytosol)
   Genes: bro:BRAD285_5759

11. Anaerobic Cobalt Chelatase, EC 4.99.1.3
   Co2+ + Sirohydrochlorin ⇌ Cobalt-precorrin 2 + 2 H+  (cytosol)
   Genes: kal:KALB_1452

12. Ferroxidase, Iron Ii:Oxygen Oxidoreductase, EC 1.16.3.1
   4 Fe2+ + O2 + 4 H+ ⇌ 4 fe3 + 2 H2O  (cytosol)
   Genes: min:Minf_0406

13. FCLT, EC 4.99.1.1
   Protoporphyrin + Fe2+ ⇌ Heme + 2 H+  (cytosol)
   Genes: hpyk:HPAKL86_05530

14. CobT, EC 2.4.2.21
   Dimethylbenzimidazole + Nicotinate ribonucleotide ⇌ alpha-Ribazole 5'-phosphate + H+ + Niacin  (cytosol)
   Genes: bpsa:BBU_1201